Pathway: Teichoic acid biosynthesis - Erythrobacter litoralis HTCC2594
KEGG pathway eli00552
Organism: Erythrobacter litoralis HTCC2594 (Prokaryotes > Bacteria > Alphaproteobacteria > Erythrobacter)
Projected from a reference pathway through KEGG orthologs, so not all of it need apply to this organism.
Class: Metabolism > Glycan biosynthesis and metabolism

Teichoic acids (TAs) are a class of cell surface glycopolymers found in the cell wall of Gram-positive bacteria. They are anionic polymers consisting of glycerol phosphate (GroP) or ribitol phosphate (RboP) repeat units linked by phosphodiester bonds. There are two types of teichoic acids: wall teichoic acid (WTA), which is attached to peptidoglycan by a disaccharide linkage unit, and lipoteichoic acid (LTA), which is attached to the plasma membrane by the Glc-DAG anchor. The repat units of both WTA and LTA may further be modified by glycosyl residues and/or D-alanine esters, generating structural variations.

## Reactions
- di-trans,poly-cis-Undecaprenyl diphosphate => di-trans,poly-cis-Undecaprenyl phosphate. di-trans,poly-cis-Undecaprenyl diphosphate + H2O <=> di-trans,poly-cis-Undecaprenyl phosphate + Orthophosphate (R05627, EC 3.6.1.27). Catalysed by undecaprenyl-diphosphatase: ELI_12065.
- UDP-N-acetyl-alpha-D-glucosamine => UDP-2-acetamido-4-dehydro-2,6-dideoxyglucose. UDP-N-acetyl-alpha-D-glucosamine <=> UDP-2-acetamido-4-dehydro-2,6-dideoxyglucose + H2O (R10266, EC 4.2.1.135). Catalysed by UDP-N-acetylglucosamine 4,6-dehydratase: ELI_13370.
